A KEGG organism pathway
Organism: Pseudomonas sp. Os17 (Prokaryotes > Bacteria > other Gammaproteobacteria > Pseudomonas)
Genes are placed on KEGG's reference pathway by orthology. The organism may not use every step.

[Reaction sequence 1]
1) Pyruvate + Thiamin diphosphate => 2-(alpha-Hydroxyethyl)thiamine diphosphate. Pyruvate + Thiamin diphosphate <=> 2-(alpha-Hydroxyethyl)thiamine diphosphate + CO2 (R00014, EC 1.2.4.1). Catalysed by pyruvate dehydrogenase E1 component: aceE (POS17_0502).
2) 2-(alpha-Hydroxyethyl)thiamine diphosphate + Enzyme N6-(lipoyl)lysine <=> [Dihydrolipoyllysine-residue acetyltransferase] S-acetyldihydrolipoyllysine + Thiamin diphosphate (R03270, EC 1.2.4.1). Catalysed by pyruvate dehydrogenase E1 component: aceE.
3) [Dihydrolipoyllysine-residue acetyltransferase] S-acetyldihydrolipoyllysine => Acetyl-CoA + Enzyme N6-(dihydrolipoyl)lysine. Acetyl-CoA + Enzyme N6-(dihydrolipoyl)lysine <=> CoA + [Dihydrolipoyllysine-residue acetyltransferase] S-acetyldihydrolipoyllysine (R02569, EC 2.3.1.12). Catalysed by pyruvate dehydrogenase E2 component (dihydrolipoyllysine-residue acetyltransferase): POS17_2115, aceF (POS17_0501).
  Alternative to steps 1-3: Pyruvate => Acetyl-CoA. Pyruvate + CoA + NAD+ <=> Acetyl-CoA + CO2 + NADH + H+ (R00209, EC 1.2.1.104). Catalysed by pyruvate dehydrogenase E1 component: aceE; dihydrolipoyl dehydrogenase: POS17_2533, lpdA_2 (POS17_0273), lpdA_1 (POS17_1741); pyruvate dehydrogenase E2 component (dihydrolipoyllysine-residue acetyltransferase): POS17_2115, aceF.
4) Enzyme N6-(dihydrolipoyl)lysine <=> Enzyme N6-(lipoyl)lysine. Enzyme N6-(dihydrolipoyl)lysine + NAD+ <=> Enzyme N6-(lipoyl)lysine + NADH + H+ (R07618, EC 1.8.1.4). Catalysed by dihydrolipoyl dehydrogenase: POS17_2533, lpdA_2, lpdA_1.

[Reaction sequence 2]
1) Octanoyl-[acp] => [Lipoyl-carrier protein E2]-N6-octanoyl-L-lysine. Octanoyl-[acp] + Lipoyl-carrier protein E2 <=> [Lipoyl-carrier protein E2]-N6-octanoyl-L-lysine + Acyl-carrier protein (R12427, EC 2.3.1.181). Catalysed by lipoyl(octanoyl) transferase: POS17_5404.
2) [Lipoyl-carrier protein E2]-N6-octanoyl-L-lysine => Enzyme N6-(dihydrolipoyl)lysine. [Lipoyl-carrier protein E2]-N6-octanoyl-L-lysine + [Fe-S] cluster scaffold protein carrying a [4Fe-4S]2+ cluster + 2 S-Adenosyl-L-methionine + 2 Reduced [2Fe-2S] ferredoxin + 8 H+ <=> Enzyme N6-(dihydrolipoyl)lysine + [Fe-S] cluster scaffold protein + 2 Hydrogen sulfide + 4 Fe2+ + 2 L-Methionine + 2 5'-Deoxyadenosine + 2 Oxidized [2Fe-2S] ferredoxin (R12423, EC 2.8.1.8). Catalysed by lipoyl synthase: POS17_5403.
3) From the substrate of step 1: Octanoyl-[acp] => [Glycine cleavage system H]-N6-octanoyl-L-lysine. Octanoyl-[acp] + Glycine cleavage system H <=> [Glycine cleavage system H]-N6-octanoyl-L-lysine + Acyl-carrier protein (R12428, EC 2.3.1.181). Catalysed by lipoyl(octanoyl) transferase: POS17_5404.
4) [Glycine cleavage system H]-N6-octanoyl-L-lysine => Dihydrolipoylprotein. [Glycine cleavage system H]-N6-octanoyl-L-lysine + [Fe-S] cluster scaffold protein carrying a [4Fe-4S]2+ cluster + 2 S-Adenosyl-L-methionine + 2 Reduced [2Fe-2S] ferredoxin + 8 H+ <=> Dihydrolipoylprotein + [Fe-S] cluster scaffold protein + 2 Hydrogen sulfide + 4 Fe2+ + 2 L-Methionine + 2 5'-Deoxyadenosine + 2 Oxidized [2Fe-2S] ferredoxin (R12424, EC 2.8.1.8). Catalysed by lipoyl synthase: POS17_5403.

[Reaction sequence 3]
1) Glycine + Lipoylprotein <=> [Protein]-S8-aminomethyldihydrolipoyllysine + CO2 (R03425, EC 1.4.4.2). Catalysed by glycine cleavage system P protein (glycine dehydrogenase): gcvP (POS17_5902), POS17_4707.
2) [Protein]-S8-aminomethyldihydrolipoyllysine + Tetrahydrofolate <=> Dihydrolipoylprotein + 5,10-Methylenetetrahydrofolate + Ammonia (R04125, EC 2.1.2.10). Catalysed by glycine cleavage system T protein (aminomethyltransferase): gcvT (POS17_5905), POS17_4709.
3) Dihydrolipoylprotein <=> Lipoylprotein. Dihydrolipoylprotein + NAD+ <=> Lipoylprotein + NADH + H+ (R03815, EC 1.8.1.4). Catalysed by dihydrolipoyl dehydrogenase: POS17_2533, lpdA_2, lpdA_1.
4) From the substrate of step 2: Glycine + Tetrahydrofolate => Ammonia + 5,10-Methylenetetrahydrofolate. Glycine + Tetrahydrofolate + NAD+ <=> 5,10-Methylenetetrahydrofolate + Ammonia + CO2 + NADH + H+ (R01221, EC 1.4.1.27). Catalysed by glycine cleavage system P protein (glycine dehydrogenase): gcvP, POS17_4707; dihydrolipoyl dehydrogenase: POS17_2533, lpdA_2, lpdA_1; glycine cleavage system T protein (aminomethyltransferase): gcvT, POS17_4709; glycine cleavage system H protein: POS17_5904, gcvH2 (POS17_4706).

[Further reactions]
  Links Enzyme N6-(dihydrolipoyl)lysine + 2-Methylpropanoyl-CoA and [Dihydrolipoyllysine-residue (2-methylpropanoyl)transferase] S-(2-methylpropanoyl)dihydrolipoyllysine. 2-Methylpropanoyl-CoA + Enzyme N6-(dihydrolipoyl)lysine <=> CoA + [Dihydrolipoyllysine-residue (2-methylpropanoyl)transferase] S-(2-methylpropanoyl)dihydrolipoyllysine (R02662, EC 2.3.1.168). Catalysed by 2-oxoisovalerate dehydrogenase E2 component (dihydrolipoyl transacylase): bkdB (POS17_2534).
  Links Enzyme N6-(dihydrolipoyl)lysine + (S)-2-Methylbutanoyl-CoA and [Dihydrolipoyllysine-residue (2-methylpropanoyl)transferase] S-(2-methylbutanoyl)dihydrolipoyllysine. (S)-2-Methylbutanoyl-CoA + Enzyme N6-(dihydrolipoyl)lysine <=> CoA + [Dihydrolipoyllysine-residue (2-methylpropanoyl)transferase] S-(2-methylbutanoyl)dihydrolipoyllysine (R03174, EC 2.3.1.168). Catalysed by 2-oxoisovalerate dehydrogenase E2 component (dihydrolipoyl transacylase): bkdB.
  Links Enzyme N6-(dihydrolipoyl)lysine + 3-Methylbutanoyl-CoA and [Dihydrolipoyllysine-residue (2-methylpropanoyl)transferase] S-(3-methylbutanoyl)dihydrolipoyllysine. 3-Methylbutanoyl-CoA + Enzyme N6-(dihydrolipoyl)lysine <=> CoA + [Dihydrolipoyllysine-residue (2-methylpropanoyl)transferase] S-(3-methylbutanoyl)dihydrolipoyllysine (R04097, EC 2.3.1.168). Catalysed by 2-oxoisovalerate dehydrogenase E2 component (dihydrolipoyl transacylase): bkdB.
  2-Oxoglutarate + Thiamin diphosphate => 3-Carboxy-1-hydroxypropyl-ThPP. 2-Oxoglutarate + Thiamin diphosphate <=> 3-Carboxy-1-hydroxypropyl-ThPP + CO2 (R00621, EC 1.2.4.2). Catalysed by 2-oxoglutarate dehydrogenase E1 component: sucA (POS17_1739).
  3-Carboxy-1-hydroxypropyl-ThPP + Enzyme N6-(lipoyl)lysine <=> [Dihydrolipoyllysine-residue succinyltransferase] S-succinyldihydrolipoyllysine + Thiamin diphosphate (R03316, EC 1.2.4.2). Catalysed by 2-oxoglutarate dehydrogenase E1 component: sucA.
  Links Thiamin diphosphate + 3-Methyl-2-oxobutanoic acid and 2-Methyl-1-hydroxypropyl-ThPP. 3-Methyl-2-oxobutanoic acid + Thiamin diphosphate <=> 2-Methyl-1-hydroxypropyl-ThPP + CO2 (R07599, EC 1.2.4.4). Catalysed by 2-oxoisovalerate dehydrogenase E1 component subunit alpha: bkdA1 (POS17_2536); 2-oxoisovalerate dehydrogenase E1 component subunit beta: bkdA2 (POS17_2535).
  Links 2-Methyl-1-hydroxypropyl-ThPP + Enzyme N6-(lipoyl)lysine and Thiamin diphosphate + [Dihydrolipoyllysine-residue (2-methylpropanoyl)transferase] S-(2-methylpropanoyl)dihydrolipoyllysine. 2-Methyl-1-hydroxypropyl-ThPP + Enzyme N6-(lipoyl)lysine <=> [Dihydrolipoyllysine-residue (2-methylpropanoyl)transferase] S-(2-methylpropanoyl)dihydrolipoyllysine + Thiamin diphosphate (R07600, EC 1.2.4.4). Catalysed by 2-oxoisovalerate dehydrogenase E1 component subunit alpha: bkdA1; 2-oxoisovalerate dehydrogenase E1 component subunit beta: bkdA2.
  Links Thiamin diphosphate + 4-Methyl-2-oxopentanoate and 3-Methyl-1-hydroxybutyl-ThPP. 4-Methyl-2-oxopentanoate + Thiamin diphosphate <=> 3-Methyl-1-hydroxybutyl-ThPP + CO2 (R07601, EC 1.2.4.4). Catalysed by 2-oxoisovalerate dehydrogenase E1 component subunit alpha: bkdA1; 2-oxoisovalerate dehydrogenase E1 component subunit beta: bkdA2.
  Links 3-Methyl-1-hydroxybutyl-ThPP + Enzyme N6-(lipoyl)lysine and Thiamin diphosphate + [Dihydrolipoyllysine-residue (2-methylpropanoyl)transferase] S-(3-methylbutanoyl)dihydrolipoyllysine. 3-Methyl-1-hydroxybutyl-ThPP + Enzyme N6-(lipoyl)lysine <=> [Dihydrolipoyllysine-residue (2-methylpropanoyl)transferase] S-(3-methylbutanoyl)dihydrolipoyllysine + Thiamin diphosphate (R07602, EC 1.2.4.4). Catalysed by 2-oxoisovalerate dehydrogenase E1 component subunit alpha: bkdA1; 2-oxoisovalerate dehydrogenase E1 component subunit beta: bkdA2.
  Links Thiamin diphosphate + (S)-3-Methyl-2-oxopentanoic acid and 2-Methyl-1-hydroxybutyl-ThPP. (S)-3-Methyl-2-oxopentanoic acid + Thiamin diphosphate <=> 2-Methyl-1-hydroxybutyl-ThPP + CO2 (R07603, EC 1.2.4.4). Catalysed by 2-oxoisovalerate dehydrogenase E1 component subunit alpha: bkdA1; 2-oxoisovalerate dehydrogenase E1 component subunit beta: bkdA2.
  Links 2-Methyl-1-hydroxybutyl-ThPP + Enzyme N6-(lipoyl)lysine and Thiamin diphosphate + [Dihydrolipoyllysine-residue (2-methylpropanoyl)transferase] S-(2-methylbutanoyl)dihydrolipoyllysine. 2-Methyl-1-hydroxybutyl-ThPP + Enzyme N6-(lipoyl)lysine <=> [Dihydrolipoyllysine-residue (2-methylpropanoyl)transferase] S-(2-methylbutanoyl)dihydrolipoyllysine + Thiamin diphosphate (R07604, EC 1.2.4.4). Catalysed by 2-oxoisovalerate dehydrogenase E1 component subunit alpha: bkdA1; 2-oxoisovalerate dehydrogenase E1 component subunit beta: bkdA2.
  [Dihydrolipoyllysine-residue succinyltransferase] S-glutaryldihydrolipoyllysine => Enzyme N6-(dihydrolipoyl)lysine + Glutaryl-CoA. Glutaryl-CoA + Enzyme N6-(dihydrolipoyl)lysine <=> CoA + [Dihydrolipoyllysine-residue succinyltransferase] S-glutaryldihydrolipoyllysine (R02571, EC 2.3.1.61). Catalysed by 2-oxoglutarate dehydrogenase E2 component (dihydrolipoamide succinyltransferase): POS17_1740.
  [Dihydrolipoyllysine-residue succinyltransferase] S-succinyldihydrolipoyllysine => Succinyl-CoA + Enzyme N6-(dihydrolipoyl)lysine. Succinyl-CoA + Enzyme N6-(dihydrolipoyl)lysine <=> CoA + [Dihydrolipoyllysine-residue succinyltransferase] S-succinyldihydrolipoyllysine (R02570, EC 2.3.1.61). Catalysed by 2-oxoglutarate dehydrogenase E2 component (dihydrolipoamide succinyltransferase): POS17_1740.

This pathway is Lipoic acid metabolism - Pseudomonas sp. Os17.
KEGG pathway psos00785
Class: Metabolism > Metabolism of cofactors and vitamins

[Modules complete in this genome]
  Glycine cleavage system (M00621)
  Pyruvate oxidation, pyruvate => acetyl-CoA (M00307)
  Lipoic acid biosynthesis, plants and bacteria, octanoyl-ACP => dihydrolipoyl-E2/H (M00881)
